Biosynthesis of nucleotide sugars - Leucobacter muris
KEGG pathway leu01250
Organism: Leucobacter muris (Prokaryotes > Bacteria > Actinomycetota > Leucobacter)
Projected from a reference pathway through KEGG orthologs, so not all of it need apply to this organism.
Only part of this genome's gene assignments is listed here.
Class: Pathway map

UDP-MurNAc biosynthesis, Fru-6P => UDP-MurNAc (module M00995, complete in this genome)
1. D-Fructose 6-phosphate => D-Glucosamine 6-phosphate. L-Glutamine + D-Fructose 6-phosphate <=> L-Glutamate + D-Glucosamine 6-phosphate (R00768, EC 2.6.1.16). Catalysed by glutamine---fructose-6-phosphate transaminase (isomerizing): glmS (Leucomu_04235).
2. D-Glucosamine 6-phosphate => alpha-D-Glucosamine 1-phosphate. Reaction R02060.
3. alpha-D-Glucosamine 1-phosphate => N-Acetyl-alpha-D-glucosamine 1-phosphate. Acetyl-CoA + alpha-D-Glucosamine 1-phosphate <=> CoA + N-Acetyl-alpha-D-glucosamine 1-phosphate (R05332, EC 2.3.1.157). Catalysed by bifunctional UDP-N-acetylglucosamine pyrophosphorylase / glucosamine-1-phosphate N-acetyltransferase: glmU (Leucomu_10335).
4. N-Acetyl-alpha-D-glucosamine 1-phosphate => UDP-N-acetyl-alpha-D-glucosamine. UTP + N-Acetyl-alpha-D-glucosamine 1-phosphate <=> Diphosphate + UDP-N-acetyl-alpha-D-glucosamine (R00416, EC 2.7.7.23). Catalysed by bifunctional UDP-N-acetylglucosamine pyrophosphorylase / glucosamine-1-phosphate N-acetyltransferase: glmU.
5. UDP-N-acetyl-alpha-D-glucosamine => UDP-N-acetyl-3-(1-carboxyvinyl)-D-glucosamine. Phosphoenolpyruvate + UDP-N-acetyl-alpha-D-glucosamine <=> UDP-N-acetyl-3-(1-carboxyvinyl)-D-glucosamine + Orthophosphate (R00660, EC 2.5.1.7). Catalysed by UDP-N-acetylglucosamine 1-carboxyvinyltransferase: murA (Leucomu_06825).
6. UDP-N-acetyl-3-(1-carboxyvinyl)-D-glucosamine => UDP-N-acetylmuramate. UDP-N-acetylmuramate + NAD+ <=> UDP-N-acetyl-3-(1-carboxyvinyl)-D-glucosamine + NADH + H+ (R03191, EC 1.3.1.98). Catalysed by UDP-N-acetylmuramate dehydrogenase: Leucomu_12540. Alternatively: UDP-N-acetylmuramate + NADP+ <=> UDP-N-acetyl-3-(1-carboxyvinyl)-D-glucosamine + NADPH + H+ (R03192, EC 1.3.1.98). Catalysed by UDP-N-acetylmuramate dehydrogenase: Leucomu_12540.

UDP-Glc biosynthesis, Glc => UDP-Glc (module M00549, complete in this genome)
1. alpha-D-Glucose => alpha-D-Glucose 6-phosphate. Reaction R01786 or R02189.
2. alpha-D-Glucose 6-phosphate => D-Glucose 1-phosphate. D-Glucose 1-phosphate <=> alpha-D-Glucose 6-phosphate (R00959, EC 5.4.2.2). Catalysed by phosphoglucomutase: Leucomu_12675.
3. D-Glucose 1-phosphate => UDP-glucose. UTP + D-Glucose 1-phosphate <=> Diphosphate + UDP-glucose (R00289, EC 2.7.7.9). Catalysed by UTP--glucose-1-phosphate uridylyltransferase: galU (Leucomu_11300).

UDP-Galf biosynthesis, UDP-Glc => UDP-Galf (module M01004, complete in this genome)
1. UDP-glucose <=> UDP-alpha-D-galactose (R00291, EC 5.1.3.2). Catalysed by UDP-glucose 4-epimerase: galE (Leucomu_01610).
2. UDP-alpha-D-galactose <=> UDP-alpha-D-galactofuranose (R00505, EC 5.4.99.9). Catalysed by UDP-galactopyranose mutase: glf (Leucomu_01800).

Further reactions
D-Fructose 6-phosphate <=> D-Mannose 6-phosphate. D-Mannose 6-phosphate <=> D-Fructose 6-phosphate (R00772, EC 5.3.1.8). Catalysed by mannose-6-phosphate isomerase: manA (Leucomu_01820).
UDP-L-arabinose <=> UDP-L-arabinofuranose (R09009, EC 5.4.99.9). Catalysed by UDP-galactopyranose mutase: glf.

Modules complete in this genome
UDP-Glc biosynthesis, Glc => UDP-Glc (M00549)
UDP-GlcNAc biosynthesis, prokaryotes, Fru-6P => UDP-GlcNAc (M00909)
UDP-MurNAc biosynthesis, Fru-6P => UDP-MurNAc (M00995)
UDP-Galf biosynthesis, UDP-Glc => UDP-Galf (M01004)
GDP-Man biosynthesis, Fru-6P => GDP-Man (M01000)
